L-lysine biosynthesis V in an organism or community that the file does not name
Subsystem of ecoli_k12-draft (kshitijtandon/fisabio-gapseq-workshop), a genome-scale metabolic model of an organism or community that the file does not name. It holds 5 reactions and 3 genes.

1. Isocitrate:NAD+ oxidoreductase (decarboxylating) (rxn00505_c0), EC 1.1.1.87, 1.1.1.286
   NAD + Isocitrate => CO2 + NADH + 2-Oxoglutarate  (cytosol)
   Genes: NP_416314.1
   KEGG R00709; MetaNetX MNXR100782

2. L-2-Aminoadipate:2-oxoglutarate aminotransferase (rxn01423_c0), EC 2.6.1.39
   2-Oxoglutarate + L-2-Aminoadipate <=> L-Glutamate + 2-Oxoadipate  (cytosol)
   Genes: NP_415818.1 or NP_417148.1
   KEGG R01939; MetaNetX MNXR95160

3. (1R,2S)-1-hydroxybutane-1,2,4-tricarboxylate:NAD+ oxidoreductase (decarboxylating) (rxn01419_c0), EC 1.1.1.87, 1.1.1.286
   NAD + Homoisocitrate => CO2 + NADH + 2-Oxoadipate  (cytosol)
   Genes: NP_416314.1
   KEGG R01934; MetaNetX MNXR107239

4. Isocitrate:NAD+ oxidoreductase (decarboxylating) (rxn15056_c0), EC 1.1.1.87, 1.1.1.286
   NAD + D-threo-Isocitric acid => CO2 + NADH + 2-Oxoglutarate  (cytosol)
   Genes: NP_416314.1

5. Isocitrate:NAD+ oxidoreductase (decarboxylating) (rxn15057_c0), EC 1.1.1.87, 1.1.1.286
   NAD + D-erythro-Isocitric acid => CO2 + NADH + 2-Oxoglutarate  (cytosol)
   Genes: NP_416314.1

Genes: NP_416314.1, NP_415818.1, NP_417148.1